A KEGG organism pathway
Organism: Ruania alkalisoli (Prokaryotes > Bacteria > Actinomycetota > Ruania) (part 1 of 2)
Genes are placed on KEGG's reference pathway by orthology. The organism may not use every step.

## Reaction sequence 1
(1) beta-D-Glucose 6-phosphate <=> D-Glucono-1,5-lactone 6-phosphate. beta-D-Glucose 6-phosphate + NADP+ <=> D-Glucono-1,5-lactone 6-phosphate + NADPH + H+ (R02736, EC 1.1.1.363, 1.1.1.49). Catalysed by glucose-6-phosphate 1-dehydrogenase: IM660_09140, IM660_11390. Alternatively: beta-D-Glucose 6-phosphate + NAD+ <=> D-Glucono-1,5-lactone 6-phosphate + NADH + H+ (R10907, EC 1.1.1.363). Catalysed by glucose-6-phosphate 1-dehydrogenase: IM660_09140, IM660_11390.
(2) D-Glucono-1,5-lactone 6-phosphate <=> 6-Phospho-D-gluconate. D-Glucono-1,5-lactone 6-phosphate + H2O <=> 6-Phospho-D-gluconate (R02035, EC 3.1.1.31). Catalysed by 6-phosphogluconolactonase: pgl (IM660_09130); 6-phosphogluconolactonase: IM660_04830.
(3) 6-Phospho-D-gluconate <=> D-Ribulose 5-phosphate. 6-Phospho-D-gluconate + NADP+ <=> D-Ribulose 5-phosphate + CO2 + NADPH + H+ (R01528, EC 1.1.1.44). Catalysed by 6-phosphogluconate dehydrogenase: gnd (IM660_00015), gndA (IM660_11165). Alternatively: 6-Phospho-D-gluconate + NAD+ <=> D-Ribulose 5-phosphate + CO2 + NADH + H+ (R10221, EC 1.1.1.343). Catalysed by 6-phosphogluconate dehydrogenase: gnd, gndA.
(4) D-Ribulose 5-phosphate <=> D-Xylulose 5-phosphate (R01529, EC 5.1.3.1). Catalysed by ribulose-phosphate 3-epimerase: rpe (IM660_09755).
(5) From the product of step 3: D-Ribulose 5-phosphate <=> D-Ribose 5-phosphate. D-Ribose 5-phosphate <=> D-Ribulose 5-phosphate (R01056, EC 5.3.1.6). Catalysed by ribose 5-phosphate isomerase B: IM660_02235, IM660_06990.
(6) D-Ribose 5-phosphate + D-Xylulose 5-phosphate <=> Sedoheptulose 7-phosphate + D-Glyceraldehyde 3-phosphate. Sedoheptulose 7-phosphate + D-Glyceraldehyde 3-phosphate <=> D-Ribose 5-phosphate + D-Xylulose 5-phosphate (R01641, EC 2.2.1.1). Catalysed by transketolase: IM660_09150, IM660_17700, IM660_17705.
(7) Sedoheptulose 7-phosphate + D-Glyceraldehyde 3-phosphate <=> D-Erythrose 4-phosphate + D-Fructose 6-phosphate (R08575, EC 2.2.1.2). Catalysed by transaldolase: tal (IM660_09145).
(8) D-Erythrose 4-phosphate + D-Xylulose 5-phosphate <=> D-Fructose 6-phosphate + D-Glyceraldehyde 3-phosphate. D-Fructose 6-phosphate + D-Glyceraldehyde 3-phosphate <=> D-Erythrose 4-phosphate + D-Xylulose 5-phosphate (R01067, EC 2.2.1.1). Catalysed by transketolase: IM660_09150, IM660_17700, IM660_17705.
(9) D-Fructose 6-phosphate <=> alpha-D-Glucose 6-phosphate. alpha-D-Glucose 6-phosphate <=> D-Fructose 6-phosphate (R13199, EC 5.3.1.9). Catalysed by glucose-6-phosphate isomerase: pgi (IM660_17835).
(10) alpha-D-Glucose 6-phosphate <=> beta-D-Glucose 6-phosphate (R02739, EC 5.3.1.9). Catalysed by glucose-6-phosphate isomerase: pgi.

## Reaction sequence 2
(1) L-Aspartate <=> 4-Phospho-L-aspartate. ATP + L-Aspartate <=> ADP + 4-Phospho-L-aspartate (R00480, EC 2.7.2.4). Catalysed by aspartate kinase: IM660_03100.
(2) 4-Phospho-L-aspartate <=> L-Aspartate 4-semialdehyde. L-Aspartate 4-semialdehyde + Orthophosphate + NADP+ <=> 4-Phospho-L-aspartate + NADPH + H+ (R02291, EC 1.2.1.11). Catalysed by aspartate-semialdehyde dehydrogenase: IM660_03105.
(3) L-Aspartate 4-semialdehyde <=> L-2,4-Diaminobutanoate. L-Glutamate + L-Aspartate 4-semialdehyde <=> 2-Oxoglutarate + L-2,4-Diaminobutanoate (R06977, EC 2.6.1.76). Catalysed by diaminobutyrate-2-oxoglutarate transaminase: ectB (IM660_06900).
(4) L-2,4-Diaminobutanoate <=> N(gamma)-Acetyldiaminobutyrate. L-2,4-Diaminobutanoate + Acetyl-CoA <=> N(gamma)-Acetyldiaminobutyrate + CoA (R06978, EC 2.3.1.178). Catalysed by L-2,4-diaminobutyric acid acetyltransferase: ectA (IM660_06905).
(5) N(gamma)-Acetyldiaminobutyrate <=> Ectoine. N(gamma)-Acetyldiaminobutyrate <=> H2O + Ectoine (R06979, EC 4.2.1.108). Catalysed by L-ectoine synthase: IM660_06895.

## Reaction sequence 3 (genes listed for only part of it)
(1) Oxaloacetate + Propanoyl-CoA <=> 2-Methylcitrate. 2-Methylcitrate + CoA <=> Propanoyl-CoA + Oxaloacetate + H2O (R00931, EC 2.3.3.5). Catalysed by 2-methylcitrate synthase: IM660_03180.
(2) 2-Methylcitrate <=> 2-Methyl-trans-aconitate. Reaction R11263. No gene is listed for this step.
(3) 2-Methyl-trans-aconitate <=> (Z)-But-2-ene-1,2,3-tricarboxylate. Reaction R11264. No gene is listed for this step.
  Alternative to steps 2-3: 2-Methylcitrate <=> (Z)-But-2-ene-1,2,3-tricarboxylate. 2-Methylcitrate <=> (Z)-But-2-ene-1,2,3-tricarboxylate + H2O (R04424, EC 4.2.1.79). Catalysed by 2-methylcitrate dehydratase: IM660_03170.
(4) (Z)-But-2-ene-1,2,3-tricarboxylate <=> (2S,3R)-3-Hydroxybutane-1,2,3-tricarboxylate. (2S,3R)-3-Hydroxybutane-1,2,3-tricarboxylate <=> (Z)-But-2-ene-1,2,3-tricarboxylate + H2O (R04425, EC 4.2.1.99). Catalysed by aconitate hydratase A / 2-methylisocitrate dehydratase: acnA (IM660_10200).
(5) (2S,3R)-3-Hydroxybutane-1,2,3-tricarboxylate <=> Succinate. (2S,3R)-3-Hydroxybutane-1,2,3-tricarboxylate <=> Pyruvate + Succinate (R00409, EC 4.1.3.30). Catalysed by methylisocitrate lyase: prpB (IM660_03175).
(6) Succinate <=> Fumarate. Quinone + Succinate <=> Hydroquinone + Fumarate (R02164, EC 1.3.5.1). Catalysed by succinate dehydrogenase flavoprotein subunit: IM660_13545, IM660_16020; succinate dehydrogenase iron-sulfur subunit: IM660_13540; succinate dehydrogenase cytochrome b subunit: IM660_13550.
(7) Fumarate <=> (S)-Malate. (S)-Malate <=> Fumarate + H2O (R01082, EC 4.2.1.2). Catalysed by fumarate hydratase, class II: IM660_05235.
(8) (S)-Malate <=> Oxaloacetate. (S)-Malate + NAD+ <=> Oxaloacetate + NADH + H+ (R00342, EC 1.1.1.37). Catalysed by malate dehydrogenase: IM660_05415.

## Reaction sequence 4
(1) Acetyl-CoA <=> Acetyl phosphate. Acetyl-CoA + Orthophosphate <=> CoA + Acetyl phosphate (R00230, EC 2.3.1.8). Catalysed by phosphate acetyltransferase: pta (IM660_05260).
(2) Acetyl phosphate <=> Acetate. ATP + Acetate <=> ADP + Acetyl phosphate (R00315, EC 2.7.2.1). Catalysed by acetate kinase: IM660_05255.

## Reaction sequence 5 (genes listed for only part of it)
(1) CO2 + D-Ribulose 1,5-bisphosphate <=> 3-Phospho-D-glycerate. Reaction R00024. No gene is listed for this step.
(2) 3-Phospho-D-glycerate <=> 3-Phospho-D-glyceroyl phosphate. ATP + 3-Phospho-D-glycerate <=> ADP + 3-Phospho-D-glyceroyl phosphate (R01512, EC 2.7.2.3). Catalysed by phosphoglycerate kinase: IM660_09105.
(3) 3-Phospho-D-glyceroyl phosphate <=> D-Glyceraldehyde 3-phosphate. D-Glyceraldehyde 3-phosphate + Orthophosphate + NAD+ <=> 3-Phospho-D-glyceroyl phosphate + NADH + H+ (R01061, EC 1.2.1.12). Catalysed by glyceraldehyde 3-phosphate dehydrogenase (phosphorylating): gap (IM660_09100).
(4) D-Glyceraldehyde 3-phosphate <=> Glycerone phosphate (R01015, EC 5.3.1.1). Catalysed by triosephosphate isomerase (TIM): IM660_09110.
(5) D-Glyceraldehyde 3-phosphate + Glycerone phosphate <=> D-Fructose 1,6-bisphosphate. D-Fructose 1,6-bisphosphate <=> Glycerone phosphate + D-Glyceraldehyde 3-phosphate (R01068, EC 4.1.2.13). Catalysed by fructose-bisphosphate aldolase, class II: IM660_02315, IM660_08575, IM660_11520, fbaA (IM660_16900).
(6) D-Fructose 1,6-bisphosphate <=> D-Fructose 6-phosphate. D-Fructose 1,6-bisphosphate + H2O <=> D-Fructose 6-phosphate + Orthophosphate (R00762, EC 3.1.3.11). Catalysed by fructose-1,6-bisphosphatase II: glpX (IM660_18060).
(7) D-Fructose 6-phosphate + D-Glyceraldehyde 3-phosphate <=> D-Erythrose 4-phosphate + D-Xylulose 5-phosphate. Reaction R01067 (IM660_09150, IM660_17700, IM660_17705), as in step 8 of reaction sequence 1.
(8) D-Erythrose 4-phosphate + Glycerone phosphate <=> Sedoheptulose 1,7-bisphosphate. Sedoheptulose 1,7-bisphosphate <=> Glycerone phosphate + D-Erythrose 4-phosphate (R01829, EC 4.1.2.13). Catalysed by fructose-bisphosphate aldolase, class II: IM660_02315, IM660_08575, IM660_11520, fbaA.
(9) From the product of step 7: D-Erythrose 4-phosphate + D-Fructose 6-phosphate <=> Sedoheptulose 7-phosphate + D-Glyceraldehyde 3-phosphate. Reaction R08575 (tal), as in step 7 of reaction sequence 1.
(10) From the product of step 8: Sedoheptulose 1,7-bisphosphate <=> Sedoheptulose 7-phosphate. Reaction R01845. No gene is listed for this step.
(11) Sedoheptulose 7-phosphate + D-Glyceraldehyde 3-phosphate <=> D-Ribose 5-phosphate + D-Xylulose 5-phosphate. Reaction R01641 (IM660_09150, IM660_17700, IM660_17705), as in step 6 of reaction sequence 1.
(12) D-Ribose 5-phosphate <=> D-Ribulose 5-phosphate. Reaction R01056 (IM660_02235, IM660_06990), as in step 5 of reaction sequence 1.
(13) From the product of step 11: D-Xylulose 5-phosphate <=> D-Ribulose 5-phosphate. Reaction R01529 (rpe), as in step 4 of reaction sequence 1.
(14) D-Ribulose 5-phosphate <=> D-Ribulose 1,5-bisphosphate. Reaction R01523. No gene is listed for this step.

## Reaction sequence 6 (genes listed for only part of it)
(1) Acetyl-CoA <=> Pyruvate. Reaction R01196 or R10866. No gene is listed for this step.
(2) Pyruvate <=> Phosphoenolpyruvate. ATP + Pyruvate + H2O <=> AMP + Phosphoenolpyruvate + Orthophosphate (R00199, EC 2.7.9.2). Catalysed by pyruvate, water dikinase: IM660_00430. Alternatively: ATP + Pyruvate + Orthophosphate <=> AMP + Phosphoenolpyruvate + Diphosphate (R00206, EC 2.7.9.1). Catalysed by pyruvate, orthophosphate dikinase: IM660_05975.
(3) Phosphoenolpyruvate <=> Oxaloacetate. Orthophosphate + Oxaloacetate <=> H2O + Phosphoenolpyruvate + CO2 (R00345, EC 4.1.1.31). Catalysed by phosphoenolpyruvate carboxylase: IM660_06485.
(4) Oxaloacetate <=> (S)-Malate. Reaction R00342 (IM660_05415), as in step 8 of reaction sequence 3.
(5) (S)-Malate <=> Fumarate. Reaction R01082 (IM660_05235), as in step 7 of reaction sequence 3.
(6) Fumarate <=> Succinate. Reaction R02164 (IM660_13545, IM660_16020, IM660_13540, IM660_13550), as in step 6 of reaction sequence 3.
(7) Succinate <=> Succinyl-CoA. ATP + Succinate + CoA <=> ADP + Orthophosphate + Succinyl-CoA (R00405, EC 6.2.1.5). Catalysed by succinyl-CoA synthetase alpha subunit: sucD (IM660_05375); succinyl-CoA synthetase beta subunit: sucC (IM660_05370).
(8) Succinyl-CoA <=> 2-Oxoglutarate. Reaction R01197. No gene is listed for this step.
(9) 2-Oxoglutarate <=> Isocitrate. Isocitrate + NADP+ <=> 2-Oxoglutarate + CO2 + NADPH + H+ (R00267, EC 1.1.1.42). Catalysed by isocitrate dehydrogenase: IM660_14485.
(10) Isocitrate <=> cis-Aconitate. Isocitrate <=> cis-Aconitate + H2O (R01900, EC 4.2.1.3). Catalysed by aconitate hydratase: acnA.
(11) cis-Aconitate <=> Citrate. Citrate <=> cis-Aconitate + H2O (R01325, EC 4.2.1.3). Catalysed by aconitate hydratase: acnA.
(12) Citrate <=> (3S)-Citryl-CoA. Reaction R01322. No gene is listed for this step.
(13) (3S)-Citryl-CoA <=> Oxaloacetate + Acetyl-CoA. Reaction R00354. No gene is listed for this step.

## Reaction sequence 7 (genes listed for only part of it)
(1) Acetyl-CoA <=> Pyruvate. Reaction R01196. No gene is listed for this step.
(2) Pyruvate <=> Phosphoenolpyruvate. Reaction R00199 (IM660_00430), as in step 2 of reaction sequence 6.
(3) Phosphoenolpyruvate <=> Oxaloacetate. Reaction R00345 (IM660_06485), as in step 3 of reaction sequence 6.
(4) Oxaloacetate <=> (S)-Malate. Reaction R00342 (IM660_05415), as in step 8 of reaction sequence 3.
(5) (S)-Malate <=> Fumarate. Reaction R01082 (IM660_05235), as in step 7 of reaction sequence 3.
(6) Fumarate <=> Succinate. Reaction R02164 (IM660_13545, IM660_16020, IM660_13540, IM660_13550), as in step 6 of reaction sequence 3.
(7) Succinate <=> Succinyl-CoA. Reaction R00405 (sucD, sucC), as in step 7 of reaction sequence 6.
(8) Succinyl-CoA <=> Succinate semialdehyde. Reaction R09280. No gene is listed for this step.
(9) Succinate semialdehyde <=> 4-Hydroxybutanoic acid. 4-Hydroxybutanoic acid + NADP+ <=> Succinate semialdehyde + H+ + NADPH (R09281, EC 1.1.1.-). Catalysed by succinate semialdehyde reductase (NADPH): IM660_04915.
(10) 4-Hydroxybutanoic acid <=> 4-Hydroxybutyryl-CoA. Reaction R09279. No gene is listed for this step.
(11) 4-Hydroxybutyryl-CoA <=> Crotonoyl-CoA. Reaction R10782. No gene is listed for this step.
(12) Crotonoyl-CoA <=> (S)-3-Hydroxybutanoyl-CoA. Reaction R03026. No gene is listed for this step.
(13) (S)-3-Hydroxybutanoyl-CoA <=> Acetoacetyl-CoA. Reaction R01975. No gene is listed for this step.
(14) Acetoacetyl-CoA <=> Acetyl-CoA. 2 Acetyl-CoA <=> CoA + Acetoacetyl-CoA (R00238, EC 2.3.1.16, 2.3.1.9). Catalysed by acetyl-CoA C-acetyltransferase: IM660_16760, IM660_17650; acetyl-CoA acyltransferase: IM660_10165.

## Reaction sequence 8 (genes listed for only part of it)
(1) D-Gluconic acid <=> 2-Dehydro-3-deoxy-D-gluconate. Reaction R01538. No gene is listed for this step.
(2) 2-Dehydro-3-deoxy-D-gluconate <=> 2-Dehydro-3-deoxy-6-phospho-D-gluconate. ATP + 2-Dehydro-3-deoxy-D-gluconate <=> ADP + 2-Dehydro-3-deoxy-6-phospho-D-gluconate (R01541, EC 2.7.1.45). Catalysed by 2-dehydro-3-deoxygluconokinase: IM660_12305.
(3) 2-Dehydro-3-deoxy-6-phospho-D-gluconate <=> D-Glyceraldehyde 3-phosphate + Pyruvate (R05605, EC 4.1.2.14). Catalysed by 2-dehydro-3-deoxyphosphogluconate aldolase / (4S)-4-hydroxy-2-oxoglutarate aldolase: eda (IM660_12300).
(4) D-Glyceraldehyde 3-phosphate <=> 3-Phospho-D-glyceroyl phosphate. Reaction R01061 (gap), as in step 3 of reaction sequence 5.
(5) 3-Phospho-D-glyceroyl phosphate <=> 3-Phospho-D-glycerate. Reaction R01512 (IM660_09105), as in step 2 of reaction sequence 5.

## Reaction sequence 9 (genes listed for only part of it)
(1) Sulfate <=> Adenylyl sulfate. ATP + Sulfate <=> Diphosphate + Adenylyl sulfate (R00529, EC 2.7.7.4). Catalysed by sulfate adenylyltransferase subunit 1: IM660_16390; sulfate adenylyltransferase subunit 2: IM660_16385.
(2) Adenylyl sulfate <=> 3'-Phosphoadenylyl sulfate. Reaction R00509. No gene is listed for this step.
(3) 3'-Phosphoadenylyl sulfate <=> Sulfite. Thioredoxin + 3'-Phosphoadenylyl sulfate <=> Thioredoxin disulfide + Sulfite + Adenosine 3',5'-bisphosphate (R02021, EC 1.8.4.8). Catalysed by phosphoadenosine phosphosulfate reductase: IM660_16380.
(4) Sulfite <=> Hydrogen sulfide. Hydrogen sulfide + 6 Oxidized ferredoxin + 3 H2O <=> Sulfite + 6 Reduced ferredoxin + 6 H+ (R00859, EC 1.8.7.1). Catalysed by sulfite reductase (ferredoxin): IM660_16375.

## Reaction sequence 10
(1) Nitrate <=> Nitrite. Nitrite + Acceptor + H2O <=> Nitrate + Reduced acceptor (R00798, EC 1.7.99.-). Catalysed by assimilatory nitrate reductase electron transfer subunit: IM660_07085; assimilatory nitrate reductase catalytic subunit: IM660_07080.
(2) Nitrite <=> Ammonia. Ammonia + 3 NAD+ + 2 H2O <=> Nitrite + 3 NADH + 3 H+ (R00787, EC 1.7.1.15). Catalysed by nitrite reductase (NADH) large subunit: nirB (IM660_07090); nitrite reductase (NADH) small subunit: nirD (IM660_07095).

## Further reactions
  Acetyl-CoA <=> Malonyl-CoA. ATP + Acetyl-CoA + HCO3- <=> ADP + Orthophosphate + Malonyl-CoA (R00742, EC 6.4.1.2). Catalysed by acetyl-CoA/propionyl-CoA/long-chain acyl-CoA carboxylase, biotin carboxylase, biotin carboxyl carrier protein: IM660_14375.
  Propanoyl-CoA <=> (S)-Methylmalonyl-CoA. ATP + Propanoyl-CoA + HCO3- <=> ADP + Orthophosphate + (S)-Methylmalonyl-CoA (R01859, EC 6.4.1.3). Catalysed by acetyl-CoA/propionyl-CoA/long-chain acyl-CoA carboxylase, biotin carboxylase, biotin carboxyl carrier protein: IM660_14375; propionyl-CoA/long-chain acyl-CoA carboxylase carboxyl transferase subunit: IM660_14295.
  Catechol <=> 2-Hydroxymuconate semialdehyde. Catechol + Oxygen <=> 2-Hydroxymuconate semialdehyde (R00816, EC 1.13.11.2). Catalysed by catechol 2,3-dioxygenase: IM660_17525.
  4-Methylcatechol <=> 2-Hydroxy-5-methyl-cis,cis-muconic semialdehyde. 4-Methylcatechol + Oxygen <=> 2-Hydroxy-5-methyl-cis,cis-muconic semialdehyde (R05295, EC 1.13.11.2). Catalysed by catechol 2,3-dioxygenase: IM660_17525.
  Oxaloacetate + Acetyl-CoA <=> Citrate. Citrate + CoA <=> Acetyl-CoA + H2O + Oxaloacetate (R00351, EC 2.3.3.1, 2.3.3.5). Catalysed by citrate synthase: IM660_04310, IM660_14420; 2-methylcitrate synthase: IM660_03180.
  Isocitrate <=> Oxalosuccinate. Isocitrate + NADP+ <=> Oxalosuccinate + NADPH + H+ (R01899, EC 1.1.1.42). Catalysed by isocitrate dehydrogenase: IM660_14485.
  Oxalosuccinate <=> 2-Oxoglutarate. Oxalosuccinate <=> 2-Oxoglutarate + CO2 (R00268, EC 1.1.1.42). Catalysed by isocitrate dehydrogenase: IM660_14485.
  2-Oxoglutarate <=> L-Glutamate. L-Glutamate + NADP+ + H2O <=> 2-Oxoglutarate + Ammonia + NADPH + H+ (R00248, EC 1.4.1.13, 1.4.1.3, 1.4.1.4). Catalysed by glutamate dehydrogenase (NAD(P)+): IM660_06610; glutamate dehydrogenase (NADP+): gdhA (IM660_09405); glutamate synthase (NADPH) large chain: gltB (IM660_08925); glutamate synthase (NADPH) small chain: IM660_08930.
  5-Oxopentanoate <=> Glutarate. 5-Oxopentanoate + NAD+ + H2O <=> Glutarate + NADH + H+ (R02401, EC 1.2.1.20). Catalysed by succinate-semialdehyde dehydrogenase / glutarate-semialdehyde dehydrogenase: IM660_14270.
  Glycine <=> L-Serine. 5,10-Methylenetetrahydrofolate + Glycine + H2O <=> Tetrahydrofolate + L-Serine (R00945, EC 2.1.2.1). Catalysed by glycine hydroxymethyltransferase: IM660_05450.
  D-Glycerate <=> 2-Phospho-D-glycerate. D-Glycerate + ATP <=> 2-Phospho-D-glycerate + ADP (R08572, EC 2.7.1.165). Catalysed by glycerate 2-kinase: IM660_10520, IM660_11930, IM660_12960.
  2-Phospho-D-glycerate <=> Phosphoenolpyruvate. 2-Phospho-D-glycerate <=> Phosphoenolpyruvate + H2O (R00658, EC 4.2.1.11). Catalysed by enolase 1/2/3: eno (IM660_05200).
  trans-Cinnamate <=> cis-3-(3-Carboxyethenyl)-3,5-cyclohexadiene-1,2-diol. trans-Cinnamate + Oxygen + NADH + H+ <=> cis-3-(3-Carboxyethenyl)-3,5-cyclohexadiene-1,2-diol + NAD+ (R06783, EC 1.14.12.19). Catalysed by 3-phenylpropionate/trans-cinnamate dioxygenase ferredoxin reductase component: IM660_03520, IM660_05400; 3-phenylpropionate/trans-cinnamate dioxygenase ferredoxin component: IM660_08400.
  (3S)-3-Hydroxyadipyl-CoA <=> 3-Oxoadipyl-CoA. (3S)-3-Hydroxyadipyl-CoA + NAD+ <=> 3-Oxoadipyl-CoA + NADH + H+ (R06941, EC 1.1.1.157). Catalysed by 3-hydroxybutyryl-CoA dehydrogenase: IM660_00295.
  3-Oxoadipyl-CoA <=> Succinyl-CoA. Succinyl-CoA + Acetyl-CoA <=> CoA + 3-Oxoadipyl-CoA (R00829, EC 2.3.1.16). Catalysed by acetyl-CoA acyltransferase: IM660_10165.
  5,10-Methylenetetrahydromethanopterin <=> 5-Methyl-5,6,7,8-tetrahydromethanopterin. 5,10-Methylenetetrahydromethanopterin + Reduced coenzyme F420 <=> 5-Methyl-5,6,7,8-tetrahydromethanopterin + Coenzyme F420 (R04464, EC 1.5.98.2). Catalysed by 5,10-methylenetetrahydromethanopterin reductase: IM660_01200.
  Acetate <=> Acetyl-CoA. ATP + Acetate + CoA <=> AMP + Diphosphate + Acetyl-CoA (R00235, EC 6.2.1.1). Catalysed by acetyl-CoA synthetase: acs (IM660_03325).
  10-Formyltetrahydrofolate <=> 5,10-Methenyltetrahydrofolate. 5,10-Methenyltetrahydrofolate + H2O <=> 10-Formyltetrahydrofolate + H+ (R01655, EC 3.5.4.9). Catalysed by methylenetetrahydrofolate dehydrogenase (NADP+) / methenyltetrahydrofolate cyclohydrolase: IM660_05455.
  5,10-Methenyltetrahydrofolate <=> 5,10-Methylenetetrahydrofolate. 5,10-Methylenetetrahydrofolate + NADP+ <=> 5,10-Methenyltetrahydrofolate + NADPH (R01220, EC 1.5.1.5). Catalysed by methylenetetrahydrofolate dehydrogenase (NADP+) / methenyltetrahydrofolate cyclohydrolase: IM660_05455.
  5,10-Methylenetetrahydrofolate <=> 5-Methyltetrahydrofolate. 5-Methyltetrahydrofolate + NAD+ <=> 5,10-Methylenetetrahydrofolate + NADH + H+ (R07168, EC 1.5.1.54). Catalysed by methylenetetrahydrofolate reductase (NADH): IM660_01750.
  Coenzyme F420-0 <=> Coenzyme F420-1. Coenzyme F420-0 + GTP + L-Glutamate <=> Coenzyme F420-1 + GDP + Orthophosphate (R09399, EC 6.3.2.31). Catalysed by coenzyme F420-0:L-glutamate ligase / coenzyme F420-1:gamma-L-glutamate ligase: cofE (IM660_07155).
  Coenzyme F420-1 <=> Coenzyme F420. Coenzyme F420-1 + GTP + L-Glutamate <=> Coenzyme F420 + GDP + Orthophosphate (R09400, EC 6.3.2.34). Catalysed by coenzyme F420-0:L-glutamate ligase / coenzyme F420-1:gamma-L-glutamate ligase: cofE.
  Maleic acid <=> Fumarate (R01087, EC 5.2.1.1). Catalysed by maleate isomerase: IM660_14240.
  (2R)-3-Sulfolactate <=> 3-Sulfopyruvate. (2R)-3-Sulfolactate + NAD+ <=> 3-Sulfopyruvate + NADH + H+ (R07136, EC 1.1.1.37). Catalysed by malate dehydrogenase: IM660_05415.
  D-Galactonate <=> 2-Dehydro-3-deoxy-D-galactonate. D-Galactonate <=> 2-Dehydro-3-deoxy-D-galactonate + H2O (R03033, EC 4.2.1.6). Catalysed by galactonate dehydratase: dgoD (IM660_04745), dgoD (IM660_05910), dgoD (IM660_19285).
  L-Ribulose 5-phosphate <=> D-Xylulose 5-phosphate (R05850, EC 5.1.3.4). Catalysed by L-ribulose-5-phosphate 4-epimerase: IM660_02305, IM660_16180.
  D-Galacturonate <=> D-Tagaturonate (R01983, EC 5.3.1.12). Catalysed by glucuronate isomerase: uxaC (IM660_11135).
  3-Oxopropanoate <=> Acetyl-CoA. 3-Oxopropanoate + CoA + NAD+ <=> Acetyl-CoA + CO2 + NADH + H+ (R00705, EC 1.2.1.18, 1.2.1.27). Catalysed by malonate-semialdehyde dehydrogenase (acetylating) / methylmalonate-semialdehyde dehydrogenase: mmsA (IM660_04910), IM660_07350, IM660_15820.
  3-Oxopropanoate <=> Acetyl-CoA. 3-Oxopropanoate + CoA + NADP+ <=> Acetyl-CoA + CO2 + NADPH + H+ (R00706, EC 1.2.1.18). Catalysed by malonate-semialdehyde dehydrogenase (acetylating) / methylmalonate-semialdehyde dehydrogenase: mmsA, IM660_07350, IM660_15820.
  D-Fructose 6-phosphate <=> D-Fructose 1,6-bisphosphate. ATP + D-Fructose 6-phosphate <=> ADP + D-Fructose 1,6-bisphosphate (R00756, EC 2.7.1.11). Catalysed by ATP-dependent phosphofructokinase / diphosphate-dependent phosphofructokinase: IM660_10830.
  Thiosulfate <=> Tetrathionate. 2 Thiosulfate + Decylubiquinone <=> Tetrathionate + Decylubiquinol (R07177, EC 1.8.5.2). Catalysed by thiosulfate dehydrogenase (quinone) large subunit: IM660_06920.
  Acetaldehyde <=> Acetate. Acetaldehyde + NAD+ + H2O <=> Acetate + NADH + H+ (R00710, EC 1.2.1.3). Catalysed by aldehyde dehydrogenase (NAD+): IM660_05595.
  Acetaldehyde <=> Acetate. Acetaldehyde + NADP+ + H2O <=> Acetate + NADPH + H+ (R00711, EC 1.2.1.-). Catalysed by aldehyde dehydrogenase: IM660_14405.
  Pyruvate <=> Phosphoenolpyruvate. ATP + Pyruvate <=> ADP + Phosphoenolpyruvate (R00200, EC 2.7.1.40). Catalysed by pyruvate kinase: pyk (IM660_08935).
  Pyruvate <=> Acetyl-CoA. Pyruvate + CoA + NAD+ <=> Acetyl-CoA + CO2 + NADH + H+ (R00209, EC 1.2.1.104). Catalysed by pyruvate dehydrogenase E1 component: aceE (IM660_10770); dihydrolipoyl dehydrogenase: lpdA (IM660_10555), lpdA (IM660_18980); pyruvate dehydrogenase E2 component (dihydrolipoyllysine-residue acetyltransferase): sucB (IM660_10560).
  Succinate semialdehyde <=> Succinate. Succinate semialdehyde + NAD+ + H2O <=> Succinate + NADH + H+ (R00713, EC 1.2.1.16). Catalysed by succinate-semialdehyde dehydrogenase / glutarate-semialdehyde dehydrogenase: IM660_14270.
  Succinate semialdehyde <=> Succinate. Succinate semialdehyde + NADP+ + H2O <=> Succinate + NADPH + H+ (R00714, EC 1.2.1.16, 1.2.1.79). Catalysed by succinate-semialdehyde dehydrogenase / glutarate-semialdehyde dehydrogenase: IM660_14270.
  (S)-3-Hydroxybutanoyl-CoA <=> Acetoacetyl-CoA. (S)-3-Hydroxybutanoyl-CoA + NADP+ <=> Acetoacetyl-CoA + NADPH + H+ (R01976, EC 1.1.1.157). Catalysed by 3-hydroxybutyryl-CoA dehydrogenase: IM660_00295.

The pathway described above: Microbial metabolism in diverse environments - Ruania alkalisoli
KEGG pathway halt01120
Class: Pathway map
